Path2Models BMID000000140936: genome-scale metabolic model of Leptospira borgpetersenii serovar Hardjo-bovis (strain L550)
Generated automatically from KEGG and MetaCyc with the SuBliMinaL Toolbox for the Path2Models project (PMID 24180668). The file also holds 895 placeholder transport steps without genes, one for each metabolite, which are not listed.

The model has 779 reactions, 1732 metabolites and 426 genes. Metabolites by compartment: intracellular 850, extracellular 849, biomass 33.
The model assigns no subsystems; reactions are grouped by the KEGG pathway of their KEGG reaction, so a group may be only a fragment of its pathway. Arrows are two-way because the pipeline did not curate directions.

Subsystems (reactions, genes):
- Purine metabolism: 68, 49
- Porphyrin and chlorophyll metabolism: 42, 29
- Pyrimidine metabolism: 38, 29
- Glycolysis / Gluconeogenesis: 37, 28
- Cysteine and methionine metabolism: 33, 22
- Phenylalanine, tyrosine and tryptophan biosynthesis: 29, 18
- Arginine and proline metabolism: 28, 16
- Pyruvate metabolism: 27, 29
- Citrate cycle (TCA cycle): 25, 24
- Valine, leucine and isoleucine biosynthesis: 24, 11
- Carbon fixation pathways in prokaryotes: 23, 38
- Aminoacyl-tRNA biosynthesis: 23, 25
- Amino sugar and nucleotide sugar metabolism: 21, 18
- Valine, leucine and isoleucine degradation: 20, 20
- Methane metabolism: 19, 23
- Fatty acid degradation: 19, 11
- Glycine, serine and threonine metabolism: 18, 20
- Fatty acid biosynthesis: 18, 7
- Folate biosynthesis: 18, 10
- Galactose metabolism: 17, 6
- Glyoxylate and dicarboxylate metabolism: 17, 21
- Alanine, aspartate and glutamate metabolism: 17, 14
- Pantothenate and CoA biosynthesis: 17, 14
- Carbon fixation in photosynthetic organisms: 16, 13
- Terpenoid backbone biosynthesis: 16, 13
- One carbon pool by folate: 16, 9
- Fructose and mannose metabolism: 14, 11
- Reactions with no subsystem: 14, 26
- Fatty acid elongation: 14, 9
- Peptidoglycan biosynthesis: 14, 11
- Pentose phosphate pathway: 13, 11
- Lysine biosynthesis: 13, 11
- Lipopolysaccharide biosynthesis: 13, 13
- Nicotinate and nicotinamide metabolism: 13, 8
- Glutathione metabolism: 12, 12
- Glycerophospholipid metabolism: 11, 12
- Biotin metabolism: 11, 9
- Propanoate metabolism: 10, 13
- Butanoate metabolism: 10, 19
- Sulfur metabolism: 10, 9
- Histidine metabolism: 10, 13
- Ubiquinone and other terpenoid-quinone biosynthesis: 9, 5
- Selenocompound metabolism: 9, 7
- Thiamine metabolism: 9, 8
- Riboflavin metabolism: 9, 5
- Vitamin B6 metabolism: 9, 5
- Starch and sucrose metabolism: 8, 5
- Chloroalkane and chloroalkene degradation: 8, 4
- Lysine degradation: 7, 12
- Tryptophan metabolism: 7, 8
- Nitrogen metabolism: 7, 5
- beta-Alanine metabolism: 7, 8
- Phenylalanine metabolism: 7, 4
- Biosynthesis of unsaturated fatty acids: 6, 7
- C5-Branched dibasic acid metabolism: 6, 8
- D-Glutamine and D-glutamate metabolism: 6, 6
- Streptomycin biosynthesis: 6, 9
- Glycerolipid metabolism: 6, 7
- Lipoic acid metabolism: 6, 3
- Carotenoid biosynthesis: 6, 1
- Aminobenzoate degradation: 5, 5
- Inositol phosphate metabolism: 4, 4
- Pentose and glucuronate interconversions: 4, 4
- Tyrosine metabolism: 4, 3
- Polyketide sugar unit biosynthesis: 4, 5
- Sphingolipid metabolism: 4, 2
- Dioxin degradation: 4, 1
- Ascorbate and aldarate metabolism: 3, 2
- Benzoate degradation: 3, 6
- Cyanoamino acid metabolism: 3, 3
- Glucosinolate biosynthesis: 3, 1
- Arachidonic acid metabolism: 3, 3
- Limonene and pinene degradation: 3, 2
- Synthesis and degradation of ketone bodies: 2, 4
- Geraniol degradation: 2, 2
- Novobiocin biosynthesis: 2, 3
- Isoquinoline alkaloid biosynthesis: 2, 2
- Tropane, piperidine and pyridine alkaloid biosynthesis: 2, 2
- Chlorocyclohexane and chlorobenzene degradation: 2, 2
- D-Alanine metabolism: 2, 3
- Naphthalene degradation: 2, 1
- Retinol metabolism: 2, 1
- Caprolactam degradation: 1, 1
- Benzoxazinoid biosynthesis: 1, 1
- Butirosin and neomycin biosynthesis: 1, 1
- Biosynthesis of vancomycin group antibiotics: 1, 1
- Toluene degradation: 1, 1
- Zeatin biosynthesis: 1, 1
- N-Glycan biosynthesis: 1, 2
- Ethylbenzene degradation: 1, 1
- Indole alkaloid biosynthesis: 1, 1
- Taurine and hypotaurine metabolism: 1, 2
- Penicillin and cephalosporin biosynthesis: 1, 1
- Biosynthesis of ansamycins: 1, 2
- Xylene degradation: 1, 1

Biomass reaction BIOMASS_REACTION: glycine + L-tyrosine zwitterion + L-aspartate(1-) + L-lysinium(1+) + L-threonine zwitterion + L-isoleucine zwitterion + L-leucine zwitterion + L-valine zwitterion + L-argininium(1+) + L-asparagine zwitterion + glutamate(1-) + L-glutamine zwitterion + L-proline + L-histidine zwitterion + L-alanine zwitterion + L-serine + L-cysteine zwitterion + L-methionine zwitterion + L-phenylalanine + L-tryptophan zwitterion + AMP + GMP(3-) + CMP + UMP(2-) + dAMP + dGMP(2-) + dCMP(2-) + dTMP + glycogen + ATP => ADP + phosphate + biomass